iCbes, Genome-scale metabolic model of Cladicellulosiruptor bescii (zhanglab/GEM-iCbes): "Branch chain amino acid metabolism"
Organism: an organism or community that the file does not name
3 reactions and 3 genes.

reaction | equation | compartment | EC | gene rule | PMID
R07160: 3-methyl-2-oxobutanoate:ferredoxin oxidoreductase (VOR) | CoA + Oxidized ferredoxin (Cbes-specific) (CbFdox) + 3-Methyl-2-oxobutanoic acid => CO2 + H+ + Reduced ferredoxin (Cbes-specific) (CbFdred) + 2-Methylpropanoyl-CoA | cytosol | 1.2.7.7 | Athe_1098 and Athe_1097 and Athe_1096 | -
R08566: 4-methyl-2-oxopentanoate:ferredoxin oxidoreductase (VOR) | CoA + Oxidized ferredoxin (Cbes-specific) (CbFdox) + 4-Methyl-2-oxopentanoate => CO2 + H+ + Reduced ferredoxin (Cbes-specific) (CbFdred) + 3-Methylbutanoyl-CoA | cytosol | 1.2.7.7 | Athe_1098 and Athe_1097 and Athe_1096 | -
R08567: (S)-3-methyl-2-oxopentanoate:ferredoxin oxidoreductase (VOR) | CoA + Oxidized ferredoxin (Cbes-specific) (CbFdox) + (S)-3-Methyl-2-oxopentanoic acid => CO2 + H+ + Reduced ferredoxin (Cbes-specific) (CbFdred) + (S)-2-Methylbutanoyl-CoA | cytosol | 1.2.7.7 | Athe_1098 and Athe_1097 and Athe_1096 | -